A KEGG organism pathway
Organism: Herbaspirillum hiltneri (Prokaryotes > Bacteria > Betaproteobacteria > Herbaspirillum) (part 2 of 2)
Genes are placed on KEGG's reference pathway by orthology. The organism may not use every step.

Reaction sequence 12:
2. gamma-L-Glutamyl-L-cysteine => Glutathione. ATP + gamma-L-Glutamyl-L-cysteine + Glycine <=> ADP + Orthophosphate + Glutathione (R00497, EC 6.3.2.3). Catalysed by glutathione synthase: F506_21800.

Reaction sequence 13 (genes listed for only part of it):
1. Malonyl-[acyl-carrier protein] => Malonyl-[acp] methyl ester. S-Adenosyl-L-methionine + Malonyl-[acyl-carrier protein] <=> S-Adenosyl-L-homocysteine + Malonyl-[acp] methyl ester (R09543, EC 2.1.1.197). Catalysed by malonyl-CoA O-methyltransferase: F506_03355.
2. Malonyl-[acp] methyl ester => 3-Ketoglutaryl-[acp] methyl ester. Malonyl-[acp] methyl ester + Malonyl-[acyl-carrier protein] <=> 3-Ketoglutaryl-[acp] methyl ester + CO2 + Acyl-carrier protein (R10115, EC 2.3.1.179, 2.3.1.41). Catalysed by 3-oxoacyl-[acyl-carrier-protein] synthase I: F506_17435; 3-oxoacyl-[acyl-carrier-protein] synthase II: F506_09350, F506_17450.
3. 3-Ketoglutaryl-[acp] methyl ester => 3-Hydroxyglutaryl-[acp] methyl ester. 3-Ketoglutaryl-[acp] methyl ester + NADPH + H+ <=> 3-Hydroxyglutaryl-[acp] methyl ester + NADP+ (R10116, EC 1.1.1.100). Catalysed by 3-oxoacyl-[acyl-carrier protein] reductase: F506_01525, F506_01920, F506_02660, F506_03950, F506_08490, fabG (F506_09340), fabG (F506_12330), F506_16035, fabG (F506_17445), F506_22195.
4. 3-Hydroxyglutaryl-[acp] methyl ester => Enoylglutaryl-[acp] methyl ester. 3-Hydroxyglutaryl-[acp] methyl ester <=> Enoylglutaryl-[acp] methyl ester + H2O (R10117, EC 4.2.1.59). Catalysed by 3-hydroxyacyl-[acyl-carrier-protein] dehydratase: fabZ (F506_11725).
5. Enoylglutaryl-[acp] methyl ester => Glutaryl-[acp] methyl ester. Enoylglutaryl-[acp] methyl ester + NADPH + H+ <=> Glutaryl-[acp] methyl ester + NADP+ (R10118, EC 1.3.1.10). Catalysed by enoyl-[acyl-carrier protein] reductase I: F506_18465.
6. Glutaryl-[acp] methyl ester => 3-Ketopimeloyl-[acp] methyl ester. Glutaryl-[acp] methyl ester + Malonyl-[acyl-carrier protein] <=> 3-Ketopimeloyl-[acp] methyl ester + CO2 + Acyl-carrier protein (R10119, EC 2.3.1.179, 2.3.1.41). Catalysed by 3-oxoacyl-[acyl-carrier-protein] synthase I: F506_17435; 3-oxoacyl-[acyl-carrier-protein] synthase II: F506_09350, F506_17450.
7. 3-Ketopimeloyl-[acp] methyl ester => 3-Hydroxypimeloyl-[acp] methyl ester. 3-Ketopimeloyl-[acp] methyl ester + NADPH + H+ <=> 3-Hydroxypimeloyl-[acp] methyl ester + NADP+ (R10120, EC 1.1.1.100). Catalysed by 3-oxoacyl-[acyl-carrier protein] reductase: F506_01525, F506_01920, F506_02660, F506_03950, F506_08490, fabG, F506_16035, F506_22195.
8. 3-Hydroxypimeloyl-[acp] methyl ester => Enoylpimeloyl-[acp] methyl ester. 3-Hydroxypimeloyl-[acp] methyl ester <=> Enoylpimeloyl-[acp] methyl ester + H2O (R10121, EC 4.2.1.59). Catalysed by 3-hydroxyacyl-[acyl-carrier-protein] dehydratase: fabZ.
9. Enoylpimeloyl-[acp] methyl ester => Pimeloyl-[acyl-carrier protein] methyl ester. Enoylpimeloyl-[acp] methyl ester + NADPH + H+ <=> Pimeloyl-[acyl-carrier protein] methyl ester + NADP+ (R10122, EC 1.3.1.10). Catalysed by enoyl-[acyl-carrier protein] reductase I: F506_18465.
10. Pimeloyl-[acyl-carrier protein] methyl ester => Pimeloyl-[acyl-carrier protein]. Reaction R09725. No gene is listed for this step.

Reaction sequence 14 (genes listed for only part of it):
1. Uroporphyrinogen III => Precorrin 2. 2 S-Adenosyl-L-methionine + Uroporphyrinogen III <=> 2 S-Adenosyl-L-homocysteine + Precorrin 2 (R03194, EC 2.1.1.107). Catalysed by uroporphyrin-III C-methyltransferase: F506_15105; uroporphyrin-III C-methyltransferase: F506_09185.
2. Precorrin 2 => Sirohydrochlorin. Reaction R03947. No gene is listed for this step.
3. Sirohydrochlorin => Cobalt-sirohydrochlorin. Sirohydrochlorin + Cobalt ion <=> Cobalt-sirohydrochlorin + 2 H+ (R05807, EC 4.99.1.3). Catalysed by sirohydrochlorin cobaltochelatase: F506_15115.
4. Cobalt-sirohydrochlorin => Cobalt-factor III. Cobalt-sirohydrochlorin + S-Adenosyl-L-methionine <=> Cobalt-factor III + S-Adenosyl-L-homocysteine (R05808, EC 2.1.1.151). Catalysed by precorrin-2/cobalt-factor-2 C20-methyltransferase: F506_13820.
5. Cobalt-factor III => Cobalt-precorrin 4. Reaction R11580. No gene is listed for this step.
6. Cobalt-precorrin 4 => Cobalt-precorrin 5A. Cobalt-precorrin 4 + S-Adenosyl-L-methionine <=> Cobalt-precorrin 5A + S-Adenosyl-L-homocysteine (R05810, EC 2.1.1.271). Catalysed by precorrin-4/cobalt-precorrin-4 C11-methyltransferase: F506_13815.
7. Cobalt-precorrin 5A => Cobalt-precorrin 5B. Cobalt-precorrin 5A + H2O <=> Cobalt-precorrin 5B + Acetaldehyde (R07772, EC 3.7.1.12). Catalysed by cobalt-precorrin 5A hydrolase: F506_13810.
8. Cobalt-precorrin 5B => Cobalt-precorrin 6. Cobalt-precorrin 5B + S-Adenosyl-L-methionine <=> Cobalt-precorrin 6 + S-Adenosyl-L-homocysteine (R07773, EC 2.1.1.195). Catalysed by cobalt-precorrin-5B (C1)-methyltransferase: F506_09490, F506_13825.
9. Cobalt-precorrin 6 => Cobalt-dihydro-precorrin 6. Reaction R05812. No gene is listed for this step.
10. Cobalt-dihydro-precorrin 6 => Cobalt-precorrin 7. Reaction R07774. No gene is listed for this step.
11. Cobalt-precorrin 7 => Cobalt-precorrin 8. Cobalt-precorrin 7 + S-Adenosyl-L-methionine <=> Cobalt-precorrin 8 + S-Adenosyl-L-homocysteine (R07775, EC 2.1.1.289). Catalysed by cobalt-precorrin-7 (C5)-methyltransferase: F506_13835.
12. Cobalt-precorrin 8 <=> Cobyrinate (R05814, EC 5.4.99.60). Catalysed by precorrin-8X/cobalt-precorrin-8 methylmutase: F506_13830.
13. Cobyrinate => Cob(II)yrinate a,c diamide. Cobyrinate + 2 L-Glutamine + 2 ATP + 2 H2O <=> Cob(II)yrinate a,c diamide + 2 L-Glutamate + 2 ADP + 2 Orthophosphate (R05815, EC 6.3.5.11). Catalysed by cobyrinic acid a,c-diamide synthase: F506_13790.

Reaction sequence 15:
1. L-Glutamine => Carbamoyl phosphate. 2 ATP + L-Glutamine + HCO3- + H2O <=> 2 ADP + Orthophosphate + L-Glutamate + Carbamoyl phosphate (R00575, EC 6.3.5.5). Catalysed by carbamoyl-phosphate synthase large subunit: carB (F506_18885); carbamoyl-phosphate synthase small subunit: F506_18890.
2. Carbamoyl phosphate => N-Carbamoyl-L-aspartate. Carbamoyl phosphate + L-Aspartate <=> Orthophosphate + N-Carbamoyl-L-aspartate (R01397, EC 2.1.3.2). Catalysed by aspartate carbamoyltransferase catalytic subunit: pyrB (F506_01170).
3. N-Carbamoyl-L-aspartate => (S)-Dihydroorotate. (S)-Dihydroorotate + H2O <=> N-Carbamoyl-L-aspartate (R01993, EC 3.5.2.3). Catalysed by dihydroorotase: F506_01175, F506_02185.
4. (S)-Dihydroorotate => Orotate. (S)-Dihydroorotate + Quinone <=> Orotate + Hydroquinone (R01868, EC 1.3.5.2). Catalysed by dihydroorotate dehydrogenase: F506_14320.
5. Orotate + 5-Phospho-alpha-D-ribose 1-diphosphate => Orotidine 5'-phosphate. Orotidine 5'-phosphate + Diphosphate <=> Orotate + 5-Phospho-alpha-D-ribose 1-diphosphate (R01870, EC 2.4.2.10). Catalysed by orotate phosphoribosyltransferase: F506_04380.
6. Orotidine 5'-phosphate => UMP. Orotidine 5'-phosphate <=> UMP + CO2 (R00965, EC 4.1.1.23). Catalysed by orotidine-5'-phosphate decarboxylase: pyrF (F506_18220).

Reaction sequence 16 (genes listed for only part of it):
1. Sulfur-carrier protein => Adenylyl-[sulfur-carrier protein]. Reaction R07459. No gene is listed for this step.
2. Adenylyl-[sulfur-carrier protein] => Thiocarboxy-[sulfur-carrier protein]. Reaction R07461. No gene is listed for this step.
3. New starting compound: L-Tyrosine => Iminoglycine. Reaction R10246. No gene is listed for this step.
4. 1-Deoxy-D-xylulose 5-phosphate + Iminoglycine + Thiocarboxy-[sulfur-carrier protein] => 2-[(2R,5Z)-2-Carboxy-4-methylthiazol-5(2H)-ylidene]ethyl phosphate. 1-Deoxy-D-xylulose 5-phosphate + Iminoglycine + Thiocarboxy-[sulfur-carrier protein] <=> 2-[(2R,5Z)-2-Carboxy-4-methylthiazol-5(2H)-ylidene]ethyl phosphate + Sulfur-carrier protein + 2 H2O (R10247, EC 2.8.1.10). Catalysed by thiazole synthase: F506_00995.
5. 2-[(2R,5Z)-2-Carboxy-4-methylthiazol-5(2H)-ylidene]ethyl phosphate => 2-(2-Carboxy-4-methylthiazol-5-yl)ethyl phosphate. Reaction R09977. No gene is listed for this step.
6. New starting compound: Aminoimidazole ribotide => 4-Amino-2-methyl-5-(phosphooxymethyl)pyrimidine. Aminoimidazole ribotide + S-Adenosyl-L-methionine <=> 4-Amino-2-methyl-5-(phosphooxymethyl)pyrimidine + 5'-Deoxyadenosine + L-Methionine + Formate + CO (R03472, EC 4.1.99.17). Catalysed by phosphomethylpyrimidine synthase: F506_00985.
7. 4-Amino-2-methyl-5-(phosphooxymethyl)pyrimidine => 4-Amino-5-hydroxymethyl-2-methylpyrimidine diphosphate. ATP + 4-Amino-2-methyl-5-(phosphooxymethyl)pyrimidine <=> ADP + 4-Amino-5-hydroxymethyl-2-methylpyrimidine diphosphate (R04509, EC 2.7.4.7). Catalysed by hydroxymethylpyrimidine/phosphomethylpyrimidine kinase: F506_01000, F506_02235.
8. 4-Amino-5-hydroxymethyl-2-methylpyrimidine diphosphate + 2-(2-Carboxy-4-methylthiazol-5-yl)ethyl phosphate => Thiamin monophosphate. 4-Amino-5-hydroxymethyl-2-methylpyrimidine diphosphate + 2-(2-Carboxy-4-methylthiazol-5-yl)ethyl phosphate <=> Thiamin monophosphate + Diphosphate + CO2 (R10712, EC 2.5.1.3). Catalysed by thiamine-phosphate pyrophosphorylase: F506_01005.
9. Thiamin monophosphate => Thiamin diphosphate. ATP + Thiamin monophosphate <=> ADP + Thiamin diphosphate (R00617, EC 2.7.4.16). Catalysed by thiamine-monophosphate kinase: F506_18205.

Reaction sequence 17 (genes listed for only part of it):
1. D-Erythrose 4-phosphate <=> 4-Phospho-D-erythronate. Reaction R01825. No gene is listed for this step.
2. 4-Phospho-D-erythronate <=> 2-Oxo-3-hydroxy-4-phosphobutanoate. Reaction R04210. No gene is listed for this step.
3. 2-Oxo-3-hydroxy-4-phosphobutanoate <=> O-Phospho-4-hydroxy-L-threonine. O-Phospho-4-hydroxy-L-threonine + 2-Oxoglutarate <=> 2-Oxo-3-hydroxy-4-phosphobutanoate + L-Glutamate (R05085, EC 2.6.1.52). Catalysed by phosphoserine aminotransferase: F506_21060.
4. O-Phospho-4-hydroxy-L-threonine => 2-Amino-3-oxo-4-phosphonooxybutyrate. O-Phospho-4-hydroxy-L-threonine + NAD+ <=> 2-Amino-3-oxo-4-phosphonooxybutyrate + NADH + H+ (R05681, EC 1.1.1.262). Catalysed by 4-hydroxythreonine-4-phosphate dehydrogenase: pdxA (F506_06830).
5. 2-Amino-3-oxo-4-phosphonooxybutyrate => 3-Amino-2-oxopropyl phosphate. 2-Amino-3-oxo-4-phosphonooxybutyrate <=> 3-Amino-2-oxopropyl phosphate + CO2 (R07406, EC 1.1.1.262). Catalysed by 4-hydroxythreonine-4-phosphate dehydrogenase: pdxA.
6. 3-Amino-2-oxopropyl phosphate => Pyridoxine phosphate. 3-Amino-2-oxopropyl phosphate + 1-Deoxy-D-xylulose 5-phosphate <=> Pyridoxine phosphate + Orthophosphate + 2 H2O (R05838, EC 2.6.99.2). Catalysed by pyridoxine 5-phosphate synthase: F506_09415.
7. Pyridoxine phosphate => Pyridoxal phosphate. Pyridoxine phosphate + Oxygen <=> Hydrogen peroxide + Pyridoxal phosphate (R00278, EC 1.4.3.5). Catalysed by pyridoxamine 5'-phosphate oxidase: F506_06700, F506_16510.

Reaction sequence 18 (genes listed for only part of it):
1. UMP <=> UDP. ATP + UMP <=> ADP + UDP (R00158, EC 2.7.4.22). Catalysed by uridylate kinase: F506_11680.
2. UDP <=> UTP. ATP + UDP <=> ADP + UTP (R00156, EC 2.7.4.6). Catalysed by nucleoside-diphosphate kinase: F506_10905.
3. UTP => CTP. Reaction R00571 or R00573. No gene is listed for this step.
4. CTP <=> CDP. ATP + CDP <=> ADP + CTP (R00570, EC 2.7.4.6). Catalysed by nucleoside-diphosphate kinase: F506_10905.

Reaction sequence 19 (genes listed for only part of it):
1. Tetrahydrofolate => 5,10-Methylenetetrahydrofolate. 5,10-Methylenetetrahydrofolate + Glycine + H2O <=> Tetrahydrofolate + L-Serine (R00945, EC 2.1.2.1). Catalysed by glycine hydroxymethyltransferase: glyA (F506_21125).
2. 5,10-Methylenetetrahydrofolate <=> 5,10-Methenyltetrahydrofolate. 5,10-Methylenetetrahydrofolate + NADP+ <=> 5,10-Methenyltetrahydrofolate + NADPH (R01220, EC 1.5.1.5). Catalysed by methylenetetrahydrofolate dehydrogenase (NADP+) / methenyltetrahydrofolate cyclohydrolase: F506_08200.
3. 5,10-Methenyltetrahydrofolate <=> 10-Formyltetrahydrofolate. 5,10-Methenyltetrahydrofolate + H2O <=> 10-Formyltetrahydrofolate + H+ (R01655, EC 3.5.4.9). Catalysed by methylenetetrahydrofolate dehydrogenase (NADP+) / methenyltetrahydrofolate cyclohydrolase: F506_08200.
4. 10-Formyltetrahydrofolate => Tetrahydrofolate. Reaction R00943. No gene is listed for this step.

Further reactions:
  Precorrin 2 => Precorrin 3A. S-Adenosyl-L-methionine + Precorrin 2 <=> S-Adenosyl-L-homocysteine + Precorrin 3A + H+ (R03948, EC 2.1.1.130). Catalysed by precorrin-2/cobalt-factor-2 C20-methyltransferase: F506_13820.
  Precorrin 4 => Precorrin 5. S-Adenosyl-L-methionine + Precorrin 4 <=> S-Adenosyl-L-homocysteine + Precorrin 5 (R05181, EC 2.1.1.133). Catalysed by precorrin-4/cobalt-precorrin-4 C11-methyltransferase: F506_13815.
  Precorrin 8X <=> Hydrogenobyrinate (R05177, EC 5.4.99.61). Catalysed by precorrin-8X/cobalt-precorrin-8 methylmutase: F506_13830.
  Hydrogenobyrinate => Hydrogenobyrinate a,c diamide. Hydrogenobyrinate + 2 L-Glutamine + 2 ATP + 2 H2O <=> Hydrogenobyrinate a,c diamide + 2 Orthophosphate + 2 L-Glutamate + 2 ADP (R05224, EC 6.3.5.9). Catalysed by cobyrinic acid a,c-diamide synthase: F506_13790.
  Hydrogenobyrinate a,c diamide => Cob(II)yrinate a,c diamide. Hydrogenobyrinate a,c diamide + Cobalt ion + ATP + H2O <=> Cob(II)yrinate a,c diamide + Orthophosphate + ADP + H+ (R05227, EC 6.6.1.2). Catalysed by cobaltochelatase CobN: F506_13845.
  Demethylmenaquinol => Menaquinol. Demethylmenaquinol + S-Adenosyl-L-methionine <=> Menaquinol + S-Adenosyl-L-homocysteine (R09736, EC 2.1.1.163). Catalysed by demethylmenaquinone methyltransferase / 2-methoxy-6-polyprenyl-1,4-benzoquinol methylase: F506_01890.
  Coproporphyrin III => Fe-coproporphyrin III. Fe-coproporphyrin III + 2 H+ <=> Coproporphyrin III + Fe2+ (R11329, EC 4.99.1.9). Catalysed by protoporphyrin/coproporphyrin ferrochelatase: F506_06350.
  D-Glucose 1-phosphate => UDP-glucose. UTP + D-Glucose 1-phosphate <=> Diphosphate + UDP-glucose (R00289, EC 2.7.7.9). Catalysed by UTP--glucose-1-phosphate uridylyltransferase: F506_11625, F506_15605.
  UDP-glucose => UDP-glucuronate. UDP-glucose + H2O + 2 NAD+ <=> UDP-glucuronate + 2 NADH + 2 H+ (R00286, EC 1.1.1.22). Catalysed by UDPglucose 6-dehydrogenase: F506_21010.
  L-Gulonate => L-Gulono-1,4-lactone. L-Gulono-1,4-lactone + H2O <=> L-Gulonate (R02933, EC 3.1.1.17). Catalysed by gluconolactonase: F506_22205.
  3-Aminopropanal => beta-Alanine. 3-Aminopropanal + NAD+ + H2O <=> beta-Alanine + NADH + H+ (R00904, EC 1.2.1.3). Catalysed by aldehyde dehydrogenase (NAD+): F506_12335, F506_16155, F506_21210.
  Chorismate => 4-Amino-4-deoxychorismate. Chorismate + L-Glutamine <=> 4-Amino-4-deoxychorismate + L-Glutamate (R01716, EC 2.6.1.85). Catalysed by para-aminobenzoate synthetase / 4-amino-4-deoxychorismate lyase: F506_20720.
  4-Amino-4-deoxychorismate => 4-Aminobenzoate. 4-Amino-4-deoxychorismate <=> 4-Aminobenzoate + Pyruvate (R05553, EC 4.1.3.38). Catalysed by para-aminobenzoate synthetase / 4-amino-4-deoxychorismate lyase: F506_20720.
  Phylloquinone => Phylloquinol. Phylloquinone + NADH + H+ <=> Phylloquinol + NAD+ (R03816, EC 1.6.5.2). Catalysed by NAD(P)H dehydrogenase (quinone): F506_15570; NAD(P)H dehydrogenase (quinone): F506_07360, F506_08585; NAD(P)H dehydrogenase (quinone): F506_09915.
  Heme => Heme O. Heme + H2O + trans,trans-Farnesyl diphosphate <=> Heme O + Diphosphate (R07411, EC 2.5.1.141). Catalysed by heme o synthase: F506_03410.
  Heme O => Heme A. Heme O + H2O + 2 Acceptor <=> Heme A + 2 Reduced acceptor (R07412, EC 1.17.99.9). Catalysed by heme a synthase: F506_03405.
  GTP => 7,8-Dihydroneopterin 3'-triphosphate. GTP + H2O <=> 7,8-Dihydroneopterin 3'-triphosphate + Formate (R00424, EC 3.5.4.16). Catalysed by GTP cyclohydrolase IA: F506_19575.
  7,8-Dihydroneopterin 3'-triphosphate => 6-Pyruvoyltetrahydropterin. 7,8-Dihydroneopterin 3'-triphosphate <=> 6-Pyruvoyltetrahydropterin + Triphosphate (R04286, EC 4.2.3.12). Catalysed by 6-pyruvoyltetrahydropterin/6-carboxytetrahydropterin synthase: F506_11850.
  4-Methyl-5-(2-phosphooxyethyl)thiazole + 4-Amino-5-hydroxymethyl-2-methylpyrimidine diphosphate => Thiamin monophosphate. 4-Amino-5-hydroxymethyl-2-methylpyrimidine diphosphate + 4-Methyl-5-(2-phosphooxyethyl)thiazole <=> Diphosphate + Thiamin monophosphate (R03223, EC 2.5.1.3). Catalysed by thiamine-phosphate pyrophosphorylase: F506_01005.
  Menaquinone => Menaquinol. Menaquinone + H+ + NADH <=> Menaquinol + NAD+ (R02964, EC 1.6.5.2). Catalysed by NAD(P)H dehydrogenase (quinone): F506_15570; NAD(P)H dehydrogenase (quinone): F506_07360, F506_08585; NAD(P)H dehydrogenase (quinone): F506_09915.
  NAD+ => NADP+. ATP + NAD+ <=> ADP + NADP+ (R00104, EC 2.7.1.23). Catalysed by NAD+ kinase: ppnK (F506_06340).
  Dihydrofolate <=> Folate. Dihydrofolate + NAD+ <=> Folate + NADH + H+ (R02235, EC 1.5.1.3). Catalysed by dihydrofolate reductase: F506_20800.
  Folate => Tetrahydrofolate. Tetrahydrofolate + 2 NAD+ <=> Folate + 2 NADH + 2 H+ (R00937, EC 1.5.1.3). Catalysed by dihydrofolate reductase: F506_20800.
  Tetrahydrofolate <=> THF-L-glutamate. ATP + Tetrahydrofolate + L-Glutamate <=> ADP + Orthophosphate + THF-L-glutamate (R00942, EC 6.3.2.17). Catalysed by dihydrofolate synthase / folylpolyglutamate synthase: F506_08675.
  Folate => Tetrahydrofolate. Tetrahydrofolate + 2 NADP+ <=> Folate + 2 NADPH + 2 H+ (R00940, EC 1.5.1.3). Catalysed by dihydrofolate reductase: F506_20800.
  Dihydrofolate <=> Folate. Dihydrofolate + NADP+ <=> Folate + NADPH + H+ (R02236, EC 1.5.1.3). Catalysed by dihydrofolate reductase: F506_20800.
  4-Amino-5-hydroxymethyl-2-methylpyrimidine => 4-Amino-2-methyl-5-(phosphooxymethyl)pyrimidine. ATP + 4-Amino-5-hydroxymethyl-2-methylpyrimidine <=> ADP + 4-Amino-2-methyl-5-(phosphooxymethyl)pyrimidine (R03471, EC 2.7.1.49). Catalysed by hydroxymethylpyrimidine/phosphomethylpyrimidine kinase: F506_01000, F506_02235.
  Enzyme N6-(dihydrolipoyl)lysine <=> Enzyme N6-(lipoyl)lysine. Enzyme N6-(dihydrolipoyl)lysine + NAD+ <=> Enzyme N6-(lipoyl)lysine + NADH + H+ (R07618, EC 1.8.1.4). Catalysed by dihydrolipoyl dehydrogenase: F506_04005, F506_08280, F506_10845.
  L-Methionine => S-Adenosyl-L-methionine. Orthophosphate + Diphosphate + S-Adenosyl-L-methionine <=> ATP + L-Methionine + H2O (R00177, EC 2.5.1.6). Catalysed by S-adenosylmethionine synthetase: F506_02960.
  Nicotinate => Nicotinate D-ribonucleotide. Nicotinate D-ribonucleotide + Diphosphate + ADP + Orthophosphate <=> Nicotinate + 5-Phospho-alpha-D-ribose 1-diphosphate + ATP + H2O + H+ (R01724, EC 6.3.4.21). Catalysed by nicotinate phosphoribosyltransferase: F506_14565.
  Cob(I)alamin => Cobamide coenzyme. ATP + Cob(I)alamin <=> Triphosphate + Cobamide coenzyme (R01492, EC 2.5.1.17). Catalysed by cob(I)alamin adenosyltransferase: F506_02310; cob(I)alamin adenosyltransferase: F506_13795.
  3-(4-Hydroxyphenyl)pyruvate => Homogentisate. 3-(4-Hydroxyphenyl)pyruvate + Oxygen <=> Homogentisate + CO2 (R02521, EC 1.13.11.27). Catalysed by 4-hydroxyphenylpyruvate dioxygenase: F506_14225.
  L-Cysteine => [Enzyme]-S-sulfanylcysteine. [Enzyme]-cysteine + L-Cysteine <=> [Enzyme]-S-sulfanylcysteine + L-Alanine (R07460, EC 2.8.1.7). Catalysed by cysteine desulfurase: F506_13465, F506_15345.
  Reduced FMN => Dimethylbenzimidazole. Reduced FMN + Oxygen <=> Dimethylbenzimidazole + D-Erythrose 4-phosphate + H2O (R09083, EC 1.13.11.79). Catalysed by 5,6-dimethylbenzimidazole synthase: F506_13785.
  7,8-Dihydrobiopterin => Tetrahydrobiopterin. Tetrahydrobiopterin + NADP+ <=> 7,8-Dihydrobiopterin + NADPH + H+ (R11765, EC 1.5.1.3). Catalysed by dihydrofolate reductase: F506_20800.
  THF-polyglutamate <=> THF-polyglutamate. ATP + THF-polyglutamate(n) + L-Glutamate <=> ADP + Orthophosphate + THF-polyglutamate(n+1) (R04241, EC 6.3.2.17). Catalysed by dihydrofolate synthase / folylpolyglutamate synthase: F506_08675.

The pathway described above: Biosynthesis of cofactors - Herbaspirillum hiltneri
KEGG pathway hht01240

Modules complete in this genome:
  Riboflavin biosynthesis, plants and bacteria, GTP => riboflavin/FMN/FAD (M00125)
  Tetrahydrofolate biosynthesis, GTP => THF (M00126)
  Adenine ribonucleotide biosynthesis, IMP => ADP,ATP (M00049)
  NAD biosynthesis, aspartate => quinolinate => NAD (M00115)
  Ubiquinone biosynthesis, prokaryotes, chorismate (+ polyprenyl-PP) => ubiquinol (M00117)
  Glutathione biosynthesis, glutamate => glutathione (M00118)
  Pantothenate biosynthesis, valine/L-aspartate => pantothenate (M00119)
  Coenzyme A biosynthesis, pantothenate => CoA (M00120)
  Heme biosynthesis, plants and bacteria, glutamate => heme (M00121)
  Cobalamin biosynthesis, cobyrinate a,c-diamide => cobalamin (M00122)
  Lipoic acid biosynthesis, plants and bacteria, octanoyl-ACP => dihydrolipoyl-E2/H (M00881)
  Molybdenum cofactor biosynthesis, GTP => molybdenum cofactor (M00880)
